One subsystem of akk_GCF_000020225.1 (Zhangjyfree/fast-mic-manuscript), a genome-scale metabolic model of an organism or community that the file does not name: 5 reactions and 2 genes.

- ATP + Nicotinamide ribonucleotide <=> PPi + NAD in the cytosol. ATP:nicotinamide-nucleotide adenylyltransferase (EC 2.7.7.18), no gene assigned.
- H+ + PRPP + Quinolinate => PPi + CO2 + Nicotinate ribonucleotide in the cytosol. Nicotinate-nucleotide:pyrophosphate phosphoribosyltransferase (carboxylating) (EC 2.4.2.19), encoded by NC_010655_1_1265.
- ATP + Nicotinate ribonucleotide <=> PPi + Deamido-NAD in the cytosol. ATP:nicotinamide-nucleotide adenylyltransferase (EC 2.7.7.18), no gene assigned.
- NH3 + ATP + Deamido-NAD => PPi + 2 H+ + NAD + AMP in the cytosol. deamido-NAD+:ammonia ligase (AMP-forming) (EC 6.3.5.1), encoded by NC_010655_1_624.
- H2O + ATP + Deamido-NAD + L-Glutamine => PPi + 2 H+ + NAD + AMP + L-Glutamate in the cytosol. Deamido-NAD+:L-glutamine amido-ligase (AMP-forming) (EC 6.3.5.1), encoded by NC_010655_1_624.

Subsystem: NAD biosynthesis from 2-amino-3-carboxymuconate semialdehyde